Pathway: Arginine and proline metabolism - Pseudomonas aeruginosa MTB-1
KEGG pathway paem00330
Organism: Pseudomonas aeruginosa MTB-1 (Prokaryotes > Bacteria > other Gammaproteobacteria > Pseudomonas)
Derived from the reference map by orthology, which does not show that the pathway is active here.
Class: Metabolism > Amino acid metabolism

[Arginine succinyltransferase pathway, arginine => glutamate (module M00879, complete in this genome)]
1. L-Arginine => N2-Succinyl-L-arginine. Succinyl-CoA + L-Arginine <=> CoA + N2-Succinyl-L-arginine (R00832, EC 2.3.1.109). Catalysed by arginine N-succinyltransferase: U769_21325, U769_21330.
2. N2-Succinyl-L-arginine => N2-Succinyl-L-ornithine. N2-Succinyl-L-arginine + 2 H2O <=> N2-Succinyl-L-ornithine + CO2 + 2 Ammonia (R04189, EC 3.5.3.23). Catalysed by succinylarginine dihydrolase: U769_21315.
3. N2-Succinyl-L-ornithine => N-Succinyl-L-glutamate 5-semialdehyde. N2-Succinyl-L-ornithine + 2-Oxoglutarate <=> N-Succinyl-L-glutamate 5-semialdehyde + L-Glutamate (R04217, EC 2.6.1.81). Catalysed by succinylornithine aminotransferase: argD (U769_21335).
4. N-Succinyl-L-glutamate 5-semialdehyde => N-Succinyl-L-glutamate. N-Succinyl-L-glutamate 5-semialdehyde + NAD+ + H2O <=> N-Succinyl-L-glutamate + NADH + H+ (R05049, EC 1.2.1.71). Catalysed by succinylglutamic semialdehyde dehydrogenase: astD (U769_21320).
5. N-Succinyl-L-glutamate => L-Glutamate. N-Succinyl-L-glutamate + H2O <=> L-Glutamate + Succinate (R00411, EC 3.5.1.96). Catalysed by succinylglutamate desuccinylase: U769_21305.

[Proline biosynthesis, glutamate => proline (module M00015, complete in this genome)]
1. L-Glutamate => L-Glutamyl 5-phosphate. ATP + L-Glutamate <=> ADP + L-Glutamyl 5-phosphate (R00239, EC 2.7.2.11). Catalysed by glutamate 5-kinase: U769_25010.
2. L-Glutamyl 5-phosphate => L-Glutamate 5-semialdehyde. L-Glutamate 5-semialdehyde + Orthophosphate + NADP+ <=> L-Glutamyl 5-phosphate + NADPH + H+ (R03313, EC 1.2.1.41). Catalysed by glutamate-5-semialdehyde dehydrogenase: proA (U769_04805).
3. L-Glutamate 5-semialdehyde <=> (S)-1-Pyrroline-5-carboxylate. L-Glutamate 5-semialdehyde <=> (S)-1-Pyrroline-5-carboxylate + H2O (R03314). Non-enzymatic.
4. (S)-1-Pyrroline-5-carboxylate <=> L-Proline. L-Proline + NADP+ <=> (S)-1-Pyrroline-5-carboxylate + NADPH + H+ (R01251, EC 1.5.1.2). Catalysed by pyrroline-5-carboxylate reductase: U769_02030.

[GABA biosynthesis, eukaryotes, putrescine => GABA (module M00135, complete in this genome)]
1. Putrescine => N-Acetylputrescine. Reaction R01156. No gene is listed for this step.
2. N-Acetylputrescine => N4-Acetylaminobutanal. N-Acetylputrescine + H2O + Oxygen <=> N4-Acetylaminobutanal + Ammonia + Hydrogen peroxide (R04025, EC 1.4.3.4). Catalysed by monoamine oxidase: U769_02170.
3. N4-Acetylaminobutanal => 4-Acetamidobutanoate. N4-Acetylaminobutanal + NAD+ + H2O <=> 4-Acetamidobutanoate + NADH + H+ (R05050, EC 1.2.1.3). Catalysed by aldehyde dehydrogenase (NAD+): U769_26860.
4. 4-Acetamidobutanoate => 4-Aminobutanoate. Reaction R01987. No gene is listed for this step.

[Proline degradation, proline => glutamate (module M00970, complete in this genome)]
1. L-Proline => (S)-1-Pyrroline-5-carboxylate. L-Proline + Quinone <=> (S)-1-Pyrroline-5-carboxylate + Hydroquinone (R01253, EC 1.5.5.2). Catalysed by RHH-type transcriptional regulator, proline utilization regulon repressor / proline dehydrogenase / delta 1-pyrroline-5-carboxylate dehydrogenase: U769_22255.
2. (S)-1-Pyrroline-5-carboxylate <=> L-Glutamate 5-semialdehyde. L-Glutamate 5-semialdehyde <=> (S)-1-Pyrroline-5-carboxylate + H2O (R03314). Non-enzymatic.
3. L-Glutamate 5-semialdehyde => L-Glutamate. L-Glutamate 5-semialdehyde + NADP+ + H2O <=> L-Glutamate + NADPH + H+ (R13148, EC 1.2.1.88). Catalysed by RHH-type transcriptional regulator, proline utilization regulon repressor / proline dehydrogenase / delta 1-pyrroline-5-carboxylate dehydrogenase: U769_22255.

[Polyamine biosynthesis, arginine => agmatine => putrescine => spermidine (module M00133, partly present)]
1. L-Arginine => Agmatine. L-Arginine <=> Agmatine + CO2 (R00566, EC 4.1.1.19). Catalysed by arginine decarboxylase: U769_16585; arginine decarboxylase: U769_26555.
2. Agmatine => Putrescine. Reaction R01157. No gene is listed for this step.
3. New starting compound: S-Adenosyl-L-methionine => S-Adenosylmethioninamine. S-Adenosyl-L-methionine + H+ <=> S-Adenosylmethioninamine + CO2 (R00178, EC 4.1.1.50). Catalysed by S-adenosylmethionine decarboxylase: U769_03330, U769_26205.
4. S-Adenosylmethioninamine + Putrescine => Spermidine. S-Adenosylmethioninamine + Putrescine <=> 5'-Methylthioadenosine + Spermidine (R01920, EC 2.5.1.16). Catalysed by spermidine synthase: U769_17290, U769_26210.

[GABA biosynthesis, prokaryotes, putrescine => GABA (module M00136, partly present)]
1. Putrescine => gamma-L-Glutamylputrescine. Reaction R07414. No gene is listed for this step.
2. gamma-L-Glutamylputrescine => gamma-Glutamyl-gamma-aminobutyraldehyde. gamma-L-Glutamylputrescine + H2O + Oxygen <=> gamma-Glutamyl-gamma-aminobutyraldehyde + Ammonia + Hydrogen peroxide (R07415, EC 1.4.3.-). Catalysed by gamma-glutamylputrescine oxidase: U769_11135, U769_13630, U769_14135, U769_17930, U769_29205.
3. gamma-Glutamyl-gamma-aminobutyraldehyde => 4-(L-gamma-Glutamylamino)butanoate. gamma-Glutamyl-gamma-aminobutyraldehyde + NAD+ + H2O <=> 4-(L-gamma-Glutamylamino)butanoate + NADH + H+ (R07417, EC 1.2.1.99). Catalysed by 4-(gamma-glutamylamino)butanal dehydrogenase: U769_01095, U769_03880. Alternatively: gamma-Glutamyl-gamma-aminobutyraldehyde + NADP+ + H2O <=> 4-(L-gamma-Glutamylamino)butanoate + NADPH + H+ (R07418, EC 1.2.1.99). Catalysed by 4-(gamma-glutamylamino)butanal dehydrogenase: U769_01095, U769_03880.
4. 4-(L-gamma-Glutamylamino)butanoate => 4-Aminobutanoate. Reaction R07419. No gene is listed for this step.

[Further reactions]
(S)-1-Pyrroline-5-carboxylate <=> L-Proline. L-Proline + NAD+ <=> (S)-1-Pyrroline-5-carboxylate + NADH + H+ (R01248, EC 1.5.1.2). Catalysed by pyrroline-5-carboxylate reductase: U769_02030.
L-Ornithine => Putrescine. L-Ornithine <=> Putrescine + CO2 (R00670, EC 4.1.1.17). Catalysed by ornithine decarboxylase: U769_24285.
4-Guanidinobutanamide => 4-Guanidinobutanoate. 4-Guanidinobutanamide + H2O <=> 4-Guanidinobutanoate + Ammonia (R03180, EC 3.5.1.4). Catalysed by amidase: U769_04035, amiE (U769_08015), U769_22865, U769_23385.
4-Guanidinobutanoate <=> 4-Aminobutanoate. 4-Guanidinobutanoate + H2O <=> 4-Aminobutanoate + Urea (R01990, EC 3.5.3.7). Catalysed by guanidinobutyrase: U769_18655.
L-Arginine => 5-Guanidino-2-oxopentanoate. L-Arginine + Pyruvate <=> 5-Guanidino-2-oxopentanoate + L-Alanine (R08197, EC 2.6.1.84). Catalysed by arginine:pyruvate transaminase: U769_27255.
5-Guanidino-2-oxopentanoate => 4-Guanidinobutanal. 5-Guanidino-2-oxopentanoate <=> 4-Guanidinobutanal + CO2 (R03178, EC 4.1.1.75). Catalysed by 5-guanidino-2-oxopentanoate decarboxylase: U769_27260.
4-Guanidinobutanal => 4-Guanidinobutanoate. 4-Guanidinobutanal + NAD+ + H2O <=> 4-Guanidinobutanoate + NADH + H+ (R03177, EC 1.2.1.54). Catalysed by 4-guanidinobutyraldehyde dehydrogenase / NAD-dependent aldehyde dehydrogenase: U769_29220.
Agmatine => N-Carbamoylputrescine. Agmatine + H2O <=> N-Carbamoylputrescine + Ammonia (R01416, EC 3.5.3.12). Catalysed by agmatine deiminase: U769_01495, U769_19640, U769_19655.
N-Carbamoylputrescine => Putrescine. N-Carbamoylputrescine + H2O <=> Putrescine + CO2 + Ammonia (R01152, EC 3.5.1.53). Catalysed by N-carbamoylputrescine amidase: U769_01500, U769_19650.
4-Aminobutyraldehyde => 4-Aminobutanoate. 4-Aminobutyraldehyde + NADP+ + H2O <=> 4-Aminobutanoate + NADPH + H+ (R01986, EC 1.2.1.3). Catalysed by aldehyde dehydrogenase (NAD+): U769_26860.
4-Aminobutyraldehyde => 4-Aminobutanoate. 4-Aminobutyraldehyde + NAD+ + H2O <=> 4-Aminobutanoate + NADH + H+ (R02549, EC 1.2.1.19, 1.2.1.3, 1.2.1.-). Catalysed by aldehyde dehydrogenase (NAD+): U769_26860; aminobutyraldehyde dehydrogenase: U769_14170; 4-guanidinobutyraldehyde dehydrogenase / NAD-dependent aldehyde dehydrogenase: U769_29220.
Putrescine => N-Acetylputrescine. Acetyl-CoA + Putrescine <=> CoA + N-Acetylputrescine (R01154, EC 2.3.1.57). Catalysed by diamine N-acetyltransferase: U769_04275.
Putrescine => 4-Aminobutyraldehyde. Putrescine + Pyruvate <=> 4-Aminobutyraldehyde + L-Alanine (R08714, EC 2.6.1.113). Catalysed by putrescine---pyruvate transaminase: U769_01105, U769_01530.
Spermidine => 4-Aminobutyraldehyde. Spermidine + Oxygen + H2O <=> 1,3-Diaminopropane + 4-Aminobutyraldehyde + Hydrogen peroxide (R01914, EC 1.5.99.6). Catalysed by spermidine dehydrogenase: U769_06320.
Spermidine => 4-Aminobutyraldehyde. Spermidine + Acceptor + H2O <=> 1,3-Diaminopropane + 4-Aminobutyraldehyde + Reduced acceptor (R01915, EC 1.5.99.6). Catalysed by spermidine dehydrogenase: U769_06320.
Creatinine => N-Methylhydantoin. Creatinine + H2O <=> N-Methylhydantoin + Ammonia (R02922, EC 3.5.4.21). Catalysed by cytosine/creatinine deaminase: U769_02250.
L-Glutamate 5-semialdehyde => L-Glutamate. L-Glutamate 5-semialdehyde + NAD+ + H2O <=> L-Glutamate + NADH + H+ (R00245, EC 1.2.1.88). Catalysed by RHH-type transcriptional regulator, proline utilization regulon repressor / proline dehydrogenase / delta 1-pyrroline-5-carboxylate dehydrogenase: U769_22255.
(S)-1-Pyrroline-5-carboxylate => L-Glutamate. (S)-1-Pyrroline-5-carboxylate + NAD+ + 2 H2O <=> L-Glutamate + NADH + H+ (R00707, EC 1.2.1.88). Catalysed by RHH-type transcriptional regulator, proline utilization regulon repressor / proline dehydrogenase / delta 1-pyrroline-5-carboxylate dehydrogenase: U769_22255.
L-1-Pyrroline-3-hydroxy-5-carboxylate => Hydroxyproline. Hydroxyproline + NAD+ <=> L-1-Pyrroline-3-hydroxy-5-carboxylate + NADH + H+ (R03291, EC 1.5.1.2). Catalysed by pyrroline-5-carboxylate reductase: U769_02030.
L-1-Pyrroline-3-hydroxy-5-carboxylate => Hydroxyproline. Hydroxyproline + NADP+ <=> L-1-Pyrroline-3-hydroxy-5-carboxylate + NADPH + H+ (R03293, EC 1.5.1.2). Catalysed by pyrroline-5-carboxylate reductase: U769_02030.
L-4-Hydroxyglutamate semialdehyde => L-erythro-4-Hydroxyglutamate. L-erythro-4-Hydroxyglutamate + NADH + H+ <=> L-4-Hydroxyglutamate semialdehyde + NAD+ + H2O (R05051, EC 1.2.1.88). Catalysed by RHH-type transcriptional regulator, proline utilization regulon repressor / proline dehydrogenase / delta 1-pyrroline-5-carboxylate dehydrogenase: U769_22255.
L-erythro-4-Hydroxyglutamate => (4R)-4-Hydroxy-2-oxoglutarate. L-erythro-4-Hydroxyglutamate + 2-Oxoglutarate <=> (4R)-4-Hydroxy-2-oxoglutarate + L-Glutamate (R05052, EC 2.6.1.1). Catalysed by aspartate aminotransferase: U769_21460.
L-1-Pyrroline-3-hydroxy-5-carboxylate => L-erythro-4-Hydroxyglutamate. L-1-Pyrroline-3-hydroxy-5-carboxylate + NAD+ + 2 H2O <=> L-erythro-4-Hydroxyglutamate + NADH + H+ (R04444, EC 1.2.1.88). Catalysed by RHH-type transcriptional regulator, proline utilization regulon repressor / proline dehydrogenase / delta 1-pyrroline-5-carboxylate dehydrogenase: U769_22255.
L-1-Pyrroline-3-hydroxy-5-carboxylate => L-erythro-4-Hydroxyglutamate. L-1-Pyrroline-3-hydroxy-5-carboxylate + NADP+ + 2 H2O <=> L-erythro-4-Hydroxyglutamate + NADPH + H+ (R04445, EC 1.2.1.88). Catalysed by RHH-type transcriptional regulator, proline utilization regulon repressor / proline dehydrogenase / delta 1-pyrroline-5-carboxylate dehydrogenase: U769_22255.
Peptide => L-Proline. Peptide + H2O <=> L-Proline + Peptide (R00135, EC 3.4.11.5). Catalysed by proline iminopeptidase: U769_27775.
trans-3-Hydroxy-L-proline => 1-Pyrroline-2-carboxylate. trans-3-Hydroxy-L-proline <=> 1-Pyrroline-2-carboxylate + H2O (R04374, EC 4.2.1.77). Catalysed by trans-L-3-hydroxyproline dehydratase: U769_19480.
cis-3-Hydroxy-L-proline => 1-Pyrroline-2-carboxylate. cis-3-Hydroxy-L-proline <=> 1-Pyrroline-2-carboxylate + H2O (R11625, EC 4.2.1.171). Catalysed by cis-L-3-hydroxyproline dehydratase: U769_19460.

[Compounds on the reference map, across all species]
Peptide; S-Adenosyl-L-methionine; Pyruvate; L-Glutamate; Glyoxylate; L-Arginine; L-Ornithine; Urea; Putrescine; L-Proline; Agmatine; Sarcosine; p-Coumaroyl-CoA; Creatine; Spermidine; 4-Aminobutanoate; Feruloyl-CoA; 5-Aminopentanoate; N-Carbamoylputrescine; L-Aspartate 4-semialdehyde; Nitric oxide; 4-Aminobutyraldehyde; Guanidinoacetate; Spermine; D-Proline; Creatinine; Homocarnosine; 1,3-Diaminopropane; 4-Guanidinobutanoate; N-Carbamoylsarcosine; 5-Amino-2-oxopentanoic acid; S-Adenosylmethioninamine; Hydroxyproline; L-Glutamate 5-semialdehyde; N-Acetyl-L-glutamate 5-semialdehyde; Nopaline; Phosphocreatine; N-Methylhydantoin; 4-Guanidinobutanal; N-Acetylputrescine; 4-Acetamidobutanoate; 4-Guanidinobutanamide; Phosphoguanidinoacetate; L-Glutamyl 5-phosphate; N2-Succinyl-L-arginine; Norspermidine; N2-Succinyl-L-ornithine; 1-Pyrroline-2-carboxylate; 5-Guanidino-2-oxopentanoate; (S)-1-Pyrroline-5-carboxylate; Octopine; L-1-Pyrroline-3-hydroxy-5-carboxylate; trans-3-Hydroxy-L-proline; N-Succinyl-L-glutamate; N-Succinyl-L-glutamate 5-semialdehyde; N(omega)-Hydroxyarginine; N4-Acetylaminobutanal; L-4-Hydroxyglutamate semialdehyde; L-Arginine phosphate; (4R)-4-Hydroxy-2-oxoglutarate; L-erythro-4-Hydroxyglutamate; Feruloylputrescine; gamma-L-Glutamylputrescine; gamma-Glutamyl-gamma-aminobutyraldehyde; 4-(L-gamma-Glutamylamino)butanoate; Carboxyspermidine; Carboxynorspermidine; p-Coumaroylputrescine; cis-3-Hydroxy-L-proline

[Modules complete in this genome]
GABA biosynthesis, eukaryotes, putrescine => GABA (M00135)
Proline biosynthesis, glutamate => proline (M00015)
Arginine succinyltransferase pathway, arginine => glutamate (M00879)
Proline degradation, proline => glutamate (M00970)

[Related pathways]
Citrate cycle (TCA cycle); Arginine biosynthesis; Alanine, aspartate and glutamate metabolism; Glycine, serine and threonine metabolism; Cysteine and methionine metabolism; Lysine degradation; beta-Alanine metabolism; D-Amino acid metabolism; Glutathione metabolism; Glyoxylate and dicarboxylate metabolism; Butanoate metabolism; Pantothenate and CoA biosynthesis
